C_scindens_ATCC35704 (cumbof/muODE): L-lysine biosynthesis III
Organism: an organism or community that the file does not name
8 reactions and 7 genes.

reaction | equation | compartment | EC | gene rule | PMID
meso-2,6-diaminoheptanedioate carboxy-lyase (L-lysine-forming) | H+ + meso-2,6-Diaminopimelate => CO2 + L-Lysine | cytosol | 4.1.1.20 | - | -
ATP:L-aspartate 4-phosphotransferase | ATP + L-Aspartate <=> ADP + 4-Phospho-L-aspartate | cytosol | 2.7.2.4 | CP036170_1_25 or CP036170_1_2998 | -
L-Aspartate-4-semialdehyde:NADP+ oxidoreductase (phosphorylating) | Phosphate + NADP + L-Aspartate4-semialdehyde <=> H+ + NADPH + 4-Phospho-L-aspartate | cytosol | 1.2.1.11 | CP036170_1_3163 | -
L-Aspartate-4-semialdehyde hydro-lyase (adding pyruvate and cyclizing) | Pyruvate + L-Aspartate4-semialdehyde => H2O + H+ + (2S,4S)-4-Hydroxy-2,3,4,5-tetrahydrodipicolinate | cytosol | 4.3.3.7 | CP036170_1_37 | -
2,3,4,5-Tetrahydrodipicolinate:NAD+ oxidoreductase | H+ + NADH + (2S,4S)-4-Hydroxy-2,3,4,5-tetrahydrodipicolinate => H2O + NAD + tetrahydrodipicolinate | cytosol | 1.17.1.8 | CP036170_1_340 or CP036170_1_36 | -
2,3,4,5-Tetrahydrodipicolinate:NADP+ oxidoreductase | H+ + NADPH + (2S,4S)-4-Hydroxy-2,3,4,5-tetrahydrodipicolinate => H2O + NADP + tetrahydrodipicolinate | cytosol | 1.17.1.8 | CP036170_1_340 or CP036170_1_36 | -
meso-2,6-diaminoheptanedioate:NADP+ oxidoreductase (deaminating) | H2O + NADP + meso-2,6-Diaminopimelate <=> H+ + NH3 + NADPH + L-2-Amino-6-oxopimelate | cytosol | 1.4.1.16 | CP036170_1_1210 | -
rxn03012 | L-2-Amino-6-oxopimelate => H2O + H+ + tetrahydrodipicolinate | cytosol | 3.5.99.- | - | -